# Riboflavin metabolism - Vibrio sp. BS-M-Sm-2
KEGG pathway vibr00740
Organism: Vibrio sp. BS-M-Sm-2
Derived from the reference map by orthology, which does not show that the pathway is active here.
Only part of this genome's gene assignments is listed here.
Class: Metabolism > Metabolism of cofactors and vitamins

## Reactions
* GTP => 2,5-Diamino-6-(5-phospho-D-ribosylamino)pyrimidin-4(3H)-one. GTP + 4 H2O <=> Formate + 2,5-Diamino-6-(5-phospho-D-ribosylamino)pyrimidin-4(3H)-one + 2 Orthophosphate (R00425, EC 3.5.4.25). Catalysed by GTP cyclohydrolase II: ribA (ACJ3Y0_15085); 3,4-dihydroxy 2-butanone 4-phosphate synthase / GTP cyclohydrolase II: ribBA (ACJ3Y0_12160).
* D-Ribulose 5-phosphate => L-3,4-Dihydroxybutan-2-one 4-phosphate. D-Ribulose 5-phosphate <=> L-3,4-Dihydroxybutan-2-one 4-phosphate + Formate (R07281, EC 4.1.99.12). Catalysed by 3,4-dihydroxy 2-butanone 4-phosphate synthase / GTP cyclohydrolase II: ribBA.
